Selenocompound metabolism in an organism or community that the file does not name
Subsystem of model_r8 (LabFisUFV/lista-GEM), a genome-scale metabolic model of an organism or community that the file does not name. It holds 10 reactions and 10 genes.
The model file names no subsystems; reactions are grouped by the subsystem or pathway that their identifiers have in BiGG, VMH, KEGG or MetaCyc, so a group may be only a fragment of its pathway.

1. methionyl-tRNA synthetase, EC 6.1.1.10
   ATP + L-methionine + tRNA(Met) -> AMP + diphosphate + Met-tRNA(Met)  (mitochondrion)
   Genes: ODQ71220.1
   Note: Included by getModelFromHomology

2. sulfate adenylyltransferase, EC 2.7.7.4
   ATP + H+ + sulphate -> 5'-adenylyl sulfate + diphosphate  (cytoplasm)
   Genes: ODQ75936.1 or ODQ75937.1
   Note: Included by getModelFromHomology

3. thioredoxin reductase (NADPH), EC 1.8.1.9
   H+ + NADPH + TRX1 disulphide -> NADP(+) + TRX1  (cytoplasm)
   Genes: ODQ76471.1
   Note: Included by getModelFromHomology

4. 5-methyltetrahydropteroyltriglutamate-homocysteine S-methyltransferase, EC 2.1.1.14
   5-methyltetrahydropteroyltri-L-glutamic acid + L-homocysteine -> L-methionine + tetrahydropteroyltri-L-glutamic acid  (cytoplasm)
   Genes: ODQ72541.1
   Note: Included by getModelFromHomology

5. methionyl-tRNA synthetase, EC 6.1.1.10
   ATP + L-methionine + tRNA(Met) -> AMP + diphosphate + Met-tRNA(Met)  (cytoplasm)
   Genes: ODQ70182.1
   Note: Included by getModelFromHomology

6. cystathionine b-lyase, EC 4.4.1.8
   H2O + L-cystathionine -> ammonium + L-homocysteine + pyruvate  (cytoplasm)
   Genes: ODQ69215.1 or ODQ70612.1 or ODQ72613.1
   Note: Included by getModelFromHomology

7. methionine synthase, EC 2.1.1.14
   5-methyltetrahydrofolate + L-homocysteine -> H+ + L-methionine + THF  (cytoplasm)
   Genes: ODQ72541.1
   Note: Included by getModelFromHomology

8. cystathionine g-lyase, EC 4.4.1.1
   H2O + L-cystathionine -> 2-oxobutanoate + ammonium + L-cysteine  (cytoplasm)
   Genes: ODQ69215.1 or ODQ70612.1 or ODQ72613.1
   Note: Included by getModelFromHomology

9. cystathionine gamma-synthase, EC 2.5.1.48
   L-cysteine + O-acetyl-L-homoserine -> acetate + H+ + L-cystathionine  (cytoplasm)
   Genes: ODQ73735.1
   Note: Included by getModelFromHomology

10. O-succinylhomoserine lyase (L-cysteine), EC 4.4.1.1
   L-cysteine + O-succinyl-L-homoserine <-> H+ + L-cystathionine + succinate  (cytoplasm)
   Genes: ODQ69215.1 or ODQ70612.1 or ODQ72613.1 or ODQ73735.1
   Note: Included by getModelFromHomology